# Butanoate metabolism - Pseudomonas putida NBRC 14164
KEGG pathway ppun00650
Organism: Pseudomonas putida NBRC 14164 (Prokaryotes > Bacteria > other Gammaproteobacteria > Pseudomonas)
Derived from the reference map by orthology, which does not show that the pathway is active here.
Class: Metabolism > Carbohydrate metabolism

Ketone body biosynthesis, acetyl-CoA => acetoacetate/3-hydroxybutyrate/acetone (module M00088, partly present)
Step 1: Acetyl-CoA <=> Acetoacetyl-CoA. 2 Acetyl-CoA <=> CoA + Acetoacetyl-CoA (R00238, EC 2.3.1.16, 2.3.1.9). Catalysed by acetyl-CoA C-acetyltransferase: PP4_06550, PP4_07210, PP4_20340, PP4_36000, PP4_26800, PP4_26850, PP4_35740.
Step 2: Acetoacetyl-CoA + Acetyl-CoA => (S)-3-Hydroxy-3-methylglutaryl-CoA. Reaction R01978. No gene is listed for this step.
Step 3: (S)-3-Hydroxy-3-methylglutaryl-CoA => Acetoacetate + Acetyl-CoA. (S)-3-Hydroxy-3-methylglutaryl-CoA <=> Acetyl-CoA + Acetoacetate (R01360, EC 4.1.3.4). Catalysed by hydroxymethylglutaryl-CoA lyase: hmgL (PP4_22920).
Step 4: Acetoacetate <=> (R)-3-Hydroxybutanoate. (R)-3-Hydroxybutanoate + NAD+ <=> Acetoacetate + NADH + H+ (R01361, EC 1.1.1.30). Catalysed by 3-hydroxybutyrate dehydrogenase: bdhA (PP4_24260).
Step 5: From the product of step 3: Acetoacetate => Acetone. Reaction R01366. No gene is listed for this step.

Further reactions
  4-Aminobutanoate <=> Succinate semialdehyde. 4-Aminobutanoate + 2-Oxoglutarate <=> Succinate semialdehyde + L-Glutamate (R01648, EC 2.6.1.19). Catalysed by 5-aminovalerate/4-aminobutyrate aminotransferase: PP4_02320.
  Succinate semialdehyde => Succinate. Succinate semialdehyde + NAD+ + H2O <=> Succinate + NADH + H+ (R00713, EC 1.2.1.16, 1.2.1.24). Catalysed by succinate-semialdehyde dehydrogenase / glutarate-semialdehyde dehydrogenase: PP4_02310, gabD (PP4_20680); succinate-semialdehyde dehydrogenase: PP4_25230.
  Succinate semialdehyde => Succinate. Succinate semialdehyde + NADP+ + H2O <=> Succinate + NADPH + H+ (R00714, EC 1.2.1.16, 1.2.1.79). Catalysed by succinate-semialdehyde dehydrogenase / glutarate-semialdehyde dehydrogenase: PP4_02310, gabD; succinate-semialdehyde dehydrogenase: PP4_25230.
  Acetoacetate <=> Acetoacetyl-CoA. Succinyl-CoA + Acetoacetate <=> Succinate + Acetoacetyl-CoA (R00410, EC 2.8.3.5). Catalysed by 3-oxoacid CoA-transferase subunit A: dhcA (PP4_24930); 3-oxoacid CoA-transferase subunit B: dhcB (PP4_24940).
  Succinate <=> Fumarate. Quinone + Succinate <=> Hydroquinone + Fumarate (R02164, EC 1.3.5.1). Catalysed by succinate dehydrogenase flavoprotein subunit: sdhA (PP4_15670); succinate dehydrogenase iron-sulfur subunit: sdhB (PP4_15680); succinate dehydrogenase cytochrome b subunit: sdhC (PP4_15650); succinate dehydrogenase membrane anchor subunit: sdhD (PP4_15660).
  (R)-Malate <=> Pyruvate. (R)-Malate + NAD+ <=> Pyruvate + CO2 + NADH + H+ (R00215, EC 1.1.1.83). Catalysed by tartrate dehydrogenase/decarboxylase / D-malate dehydrogenase: dmlA (PP4_21110).
  Pyruvate => (S)-2-Acetolactate. (S)-2-Acetolactate + CO2 <=> 2 Pyruvate (R00226, EC 2.2.1.6). Catalysed by acetolactate synthase I/II/III large subunit: PP4_09430, PP4_10990, PP4_13930, PP4_20670, PP4_27490, ilvB (PP4_46580); acetolactate synthase I/III small subunit: ilvH (PP4_46570).
  (R)-Acetoin <=> (R,R)-Butane-2,3-diol. (R,R)-Butane-2,3-diol + NAD+ <=> (R)-Acetoin + NADH + H+ (R02946, EC 1.1.1.4). Catalysed by (R,R)-butanediol dehydrogenase / meso-butanediol dehydrogenase / diacetyl reductase: PP4_06240.
  Diacetyl => (R)-Acetoin. (R)-Acetoin + NAD+ <=> Diacetyl + NADH + H+ (R02855, EC 1.1.1.303). Catalysed by (R,R)-butanediol dehydrogenase / meso-butanediol dehydrogenase / diacetyl reductase: PP4_06240.
  Butanal => Butanoyl-CoA. Butanal + CoA + NAD+ <=> Butanoyl-CoA + NADH + H+ (R01172, EC 1.2.1.10, 1.2.1.87). Catalysed by acetaldehyde/propanal dehydrogenase: mhpF (PP4_27270).
  Butanoyl-CoA => Crotonoyl-CoA. Butanoyl-CoA + FAD <=> FADH2 + Crotonoyl-CoA (R01175, EC 1.3.8.1). Catalysed by butyryl-CoA dehydrogenase: PP4_35990.
  Crotonoyl-CoA => Butanoyl-CoA. Butanoyl-CoA + NAD+ <=> Crotonoyl-CoA + NADH + H+ (R01171, EC 1.3.1.44). Catalysed by enoyl-[acyl-carrier protein] reductase / trans-2-enoyl-CoA reductase (NAD+): PP4_07240.
  Crotonoyl-CoA <=> (S)-3-Hydroxybutanoyl-CoA. (S)-3-Hydroxybutanoyl-CoA <=> Crotonoyl-CoA + H2O (R03026, EC 4.2.1.17). Catalysed by enoyl-CoA hydratase: paaF (PP4_26090), dcaE (PP4_27160), PP4_35980; 3-hydroxyacyl-CoA dehydrogenase / enoyl-CoA hydratase / 3-hydroxybutyryl-CoA epimerase / enoyl-CoA isomerase: fadB (PP4_37140).
  (S)-3-Hydroxybutanoyl-CoA <=> Acetoacetyl-CoA. (S)-3-Hydroxybutanoyl-CoA + NAD+ <=> Acetoacetyl-CoA + NADH + H+ (R01975, EC 1.1.1.35). Catalysed by 3-hydroxyacyl-CoA dehydrogenase / enoyl-CoA hydratase / 3-hydroxybutyryl-CoA epimerase / enoyl-CoA isomerase: fadB; 3-hydroxyacyl-CoA dehydrogenase: PP4_35730.
  (S)-3-Hydroxybutanoyl-CoA <=> Acetoacetyl-CoA. (S)-3-Hydroxybutanoyl-CoA + NADP+ <=> Acetoacetyl-CoA + NADPH + H+ (R01976, EC 1.1.1.157). Catalysed by 3-hydroxybutyryl-CoA dehydrogenase: PP4_20330, paaH (PP4_26070).
  (S)-3-Hydroxybutanoyl-CoA <=> (R)-3-Hydroxybutanoyl-CoA (R03276, EC 5.1.2.3). Catalysed by 3-hydroxyacyl-CoA dehydrogenase / enoyl-CoA hydratase / 3-hydroxybutyryl-CoA epimerase / enoyl-CoA isomerase: fadB.
  (R)-3-Hydroxybutanoyl-CoA <=> Crotonoyl-CoA. (R)-3-Hydroxybutanoyl-CoA <=> Crotonoyl-CoA + H2O (R03027, EC 4.2.1.55). Catalysed by 3-hydroxybutyryl-CoA dehydratase: phaJ (PP4_12680).
  (R)-3-Hydroxybutanoyl-CoA <=> Poly-beta-hydroxybutyrate. n (R)-3-Hydroxybutanoyl-CoA <=> Poly-beta-hydroxybutyrate + n CoA (R04254, EC 2.3.1.304). Catalysed by poly[(R)-3-hydroxyalkanoate] polymerase subunit PhaC: phaC1 (PP4_50700), phaC2 (PP4_50720).
  4-Hydroxybutanoic acid <=> Succinate semialdehyde. 4-Hydroxybutanoic acid + NAD+ <=> Succinate semialdehyde + NADH + H+ (R01644, EC 1.1.1.61). Catalysed by 4-hydroxybutyrate dehydrogenase: gbd (PP4_31900).
  Maleic acid <=> Fumarate (R01087, EC 5.2.1.1). Catalysed by maleate isomerase: PP4_17800.
  Succinyl-CoA <=> Succinate. Succinyl-CoA + Acetate <=> Acetyl-CoA + Succinate (R10343, EC 2.8.3.18). Catalysed by succinyl-CoA:acetate CoA-transferase: PP4_01470.
  meso-2,3-Butanediol <=> (S)-Acetoin. meso-2,3-Butanediol + NAD+ <=> (S)-Acetoin + NADH + H+ (R10504, EC 1.1.1.-). Catalysed by (R,R)-butanediol dehydrogenase / meso-butanediol dehydrogenase / diacetyl reductase: PP4_06240.

Other genes on the map
  PP4_26910: putative CoA-transferase beta subunit [K28229; EC 4.1.-.-]
